Styrene degradation - Streptococcus pyogenes SSI-1 (serotype M3)
KEGG pathway sps00643
Organism: Streptococcus pyogenes SSI-1 (serotype M3) (Prokaryotes > Bacteria > Bacilli > Streptococcus)
Genes are placed on KEGG's reference pathway by orthology. The organism may not use every step.
Class: Metabolism > Xenobiotics biodegradation and metabolism

## Reactions
* Acrylamide => Acrylic acid. Acrylic acid + Ammonia <=> Acrylamide + H2O (R05551, EC 3.5.1.4). Catalysed by amidase: SPs1235.
* 3-Vinylcatechol => 2-Hydroxy-6-oxoocta-2,4,7-trienoate. 3-Vinylcatechol + Oxygen <=> 2-Hydroxy-6-oxoocta-2,4,7-trienoate (R05404, EC 1.13.11.2). Catalysed by catechol 2,3-dioxygenase: SPs1786.
* 2-Phenylacetamide => Phenylacetic acid. 2-Phenylacetamide + H2O <=> Phenylacetic acid + Ammonia (R02540, EC 3.5.1.4). Catalysed by amidase: SPs1235.
